SRR9275548.asm1 (Gibbons-Lab/2021_microbiome_course_data): Pyruvate metabolism
Organism: an organism or community that the file does not name
22 reactions and 37 genes.
The model file names no subsystems; reactions are grouped by the subsystem or pathway that their identifiers have in BiGG, VMH, KEGG or MetaCyc, so a group may be only a fragment of its pathway.

1. AADb
   Acetate + ATP <-> Acetyl-adenylate + Diphosphate  (cytosol)
   Genes: k141_84_16

2. AADa
   Acetyl-adenylate + CoA <-> Acetyl-CoA + AMP  (cytosol)
   Genes: k141_84_16

3. Acetaldehyde dehydrogenase (acetylating), EC 1.2.1.10
   Acetaldehyde + CoA + NAD+ <-> Acetyl-CoA + H+ + NADH  (cytosol)
   Genes: k141_1385_5 or k141_406_2 or k141_499_1

4. Phosphotransacetylase, EC 2.3.1.8
   Acetyl-CoA + Phosphate <-> Acetyl phosphate + CoA  (cytosol)
   Genes: k141_441_61 or k141_446_16 or k141_462_17

5. Acetate kinase, EC 2.7.2.1, 2.7.2.15
   Acetate + ATP <-> Acetyl phosphate + ADP  (cytosol)
   Genes: k141_1112_1 or k141_250_2 or k141_441_62 or k141_529_42

6. Succinyl-CoA:acetate CoA transferase, EC 2.8.3.18
   Acetate + Succinyl-CoA <-> Acetyl-CoA + Succinate  (cytosol)
   Genes: k141_1350_273

7. 2-alpha-Hydroxyethylthiamine diphosphate lipoamide
   Hydroxy ethyl Thiamin diphosphate + Lipoamide <-> S-Acetyldihydrolipoamide + Thiamine diphosphate  (cytosol)

8. Acetyl-CoA synthetase, EC 6.2.1.1
   Acetate + ATP + CoA -> Acetyl-CoA + AMP + Diphosphate  (cytosol)
   Genes: k141_84_16

9. Aldose reductase (acetol)
   Acetol cytosol + H+ + NADPH -> (S)-Propane-1,2-diol + NADP+  (cytosol)
   Genes: k141_499_1 or k141_677_2

10. Lactate racemase, EC 5.1.2.1
   L-Lactate <-> D-Lactate  (cytosol)
   Genes: k141_953_1

11. D-lactate dehydrogenase, EC 1.1.1.28
   D-Lactate + NAD+ <-> H+ + NADH + Pyruvate  (cytosol)
   Genes: k141_1394_1 or k141_147_5

12. Pyruvate formate lyase, EC 2.3.1.54
   CoA + Pyruvate -> Acetyl-CoA + Formate  (cytosol)
   Genes: k141_513_10 or k141_529_83 or (k141_513_10 and k141_513_11) or (k141_529_83 and k141_946_4) or (k141_946_4 and k141_946_5) or (k141_529_83 and k141_946_4 and k141_946_5)

13. Pyruvate flavodoxin oxidoreductase, EC 1.2.7.-, 1.2.7.1
   CoA + Flavodoxin (oxidized) - obsolete + H+ + Pyruvate -> Acetyl-CoA + CO2 + Flavodoxin (reduced) - obsolete  (cytosol)
   Genes: k141_1523_15 and k141_849_16

14. Sodium transport out via ABC system, EC 3.6.3.15, 3.6.3.7
   ATP [cytosol] + H2O [cytosol] + Sodium [cytosol] -> ADP [cytosol] + H+ [cytosol] + Sodium [extracellular space] + Phosphate [cytosol]
   Genes: k141_1618_3 or (k141_1505_4 and k141_1505_5 and k141_268_2)

15. Oxaloacetate decarboxylase, EC 1.1.1.38, 1.1.1.40, 4.1.1.3
   H+ + Oxaloacetate -> CO2 + Pyruvate  (cytosol)
   Genes: k141_147_16 or k141_1496_3 or (k141_147_16 and k141_449_289)

16. Oxaloacetate decarboxylase sodium pump
   H+ [cytosol] + 2 Sodium [cytosol] + Oxaloacetate [cytosol] -> CO2 [cytosol] + 2 Sodium [periplasm] + Pyruvate [cytosol]
   Genes: k141_147_16 and k141_1480_2

17. PANO
   H2O + Methylglyoxal + NAD+ -> 2 H+ + NADH + Pyruvate  (cytosol)
   Genes: k141_758_1

18. Alcohol dehydrogenase  reverse rxn  acetaldehyde   ethanol, EC 1.1.1.1, 1.1.1.71
   Acetaldehyde + H+ + NADH <-> Ethanol + NAD+  (cytosol)
   Genes: k141_1577_12 or k141_579_3

19. Alcohol dehydrogenase (ethanol), EC 1.1.1.1, 1.1.1.71
   Ethanol + NAD+ <-> Acetaldehyde + H+ + NADH  (cytosol)
   Genes: k141_1385_5 or k141_499_1 or k141_579_3 or k141_789_69

20. D-Lactaldehyde NAD+ oxidoreductase (glutathione-formylating)
   Reduced glutathione + D-Lactaldehyde + NAD+ <-> H+ + (R)-S-Lactoylglutathione + NADH  (cytosol)

21. MLG
   Reduced glutathione + H+ + Methylglyoxal -> S-lactoyl-glutathione  (cytosol)
   Genes: k141_1585_19

22. SLGH
   H2O + S-lactoyl-glutathione -> Reduced glutathione + 2 H+ + D-Lactate  (cytosol)
   Genes: k141_177_2